Geraniol degradation in Escherichia coli KTE9
Subsystem of AGORA2 Escherichia coli KTE9, a genome-scale metabolic model of Escherichia coli KTE9, version 2.01. It holds 4 reactions and 9 genes.

- Geranyl diphosphate + H2O <=> (3R)-Linalool + Diphosphate in the cytosol. geranyl-diphosphate diphosphate-lyase [(3R)-linalool-forming], encoded by WCK_RS14585 or WP_000424181.1.
- H2O + NAD+ + trans-Citral <=> Geranic acid + 2 H+ + NADH in the cytosol. geranial:NAD+ oxidoreductase, encoded by WP_000799956.1 or WP_001289165.1 or WCK_RS02000.
- 3-Hydroxy-5-methylhex-4-enoyl-CoA + NAD+ <=> 5-Methyl-3-oxo-4-hexenoyl-CoA + H+ + NADH in the cytosol. 3-hydroxy-5-methylhex-4-enoyl-CoA:NAD+ oxidoreductase, encoded by WCK_RS07500 or WCK_RS22150.
- 3-Hydroxy-3-(4-methylpent-3-en-1-yl)glutaryl-CoA <=> 7-Methyl-3-oxo-6-octenoyl-CoA + Acetate in the cytosol. 3-hydroxy-3-(4-methylpent-3-en-1-yl)glutaryl-CoA acetate-lyase, encoded by WCK_RS03010 or WP_000224714.1.

Genes: WCK_RS14585, WP_000424181.1, WP_000799956.1, WP_001289165.1, WCK_RS02000, WCK_RS07500, WCK_RS22150, WCK_RS03010, WP_000224714.1